AGORA2 Acinetobacter pittii ANC 3678: Atrazine degradation
Organism: Acinetobacter pittii ANC 3678
4 reactions and 5 genes.

1. biuret amidohydrolase (BUAMDH)
   Biuret + H2O <-> Allophanate + Ammonium  (cytosol)
   Genes: WP_002114101.1 or F930_RS22840 or WP_005070696.1 or F930_RS19775

2. Biuret amidohydrolase (BURTADH)
   Biuret + H2O + H+ <-> CO2 + Ammonium + Urea  (cytosol)
   Genes: WP_005070696.1 or F930_RS19775 or F930_RS22840 or WP_002114101.1

3. 4-(Ethylamino)-2-hydroxy-6-(isopropylamino)-1,3,5-triazine ethylaminohydrolase (EAHTZNEAH)
   H2O + H+ + Hydroxyatrazine <-> Ethylamine + N-Isopropylammelide  (cytosol)
   Genes: F930_RS20755

4. 4-(Ethylamino)-2-hydroxy-6-(isopropylamino)-1,3,5-triazine ethylaminohydrolase (ETHAHISATEAH)
   2-Chloro-4-hydroxy-6-amino-1,3,5-triazine + H2O <-> Hydrochloric Acid + Ammelide  (cytosol)
   Genes: F930_RS20755

Genes: WP_002114101.1, F930_RS22840, WP_005070696.1, F930_RS19775, F930_RS20755